Pathway: Degradation of aromatic compounds - Yersinia pseudotuberculosis ATCC 6904
KEGG pathway ypq01220
Organism: Yersinia pseudotuberculosis ATCC 6904 (Prokaryotes > Bacteria > Enterobacteria > Yersinia)
The steps and any description are KEGG's general ones. This genome's genes are matched to them by orthology.
Class: Pathway map

[Homoprotocatechuate degradation, homoprotocatechuate => 2-oxohept-3-enedioate (module M00533, complete in this genome)]
1) 3,4-Dihydroxyphenylacetate => 2-Hydroxy-5-carboxymethylmuconate semialdehyde. 3,4-Dihydroxyphenylacetate + Oxygen <=> 2-Hydroxy-5-carboxymethylmuconate semialdehyde (R03303, EC 1.13.11.15). Catalysed by 3,4-dihydroxyphenylacetate 2,3-dioxygenase: hpaD (DJ40_583).
2) 2-Hydroxy-5-carboxymethylmuconate semialdehyde => 5-Carboxymethyl-2-hydroxymuconate. 2-Hydroxy-5-carboxymethylmuconate semialdehyde + NAD+ + H2O <=> 5-Carboxymethyl-2-hydroxymuconate + NADH + H+ (R04418, EC 1.2.1.60). Catalysed by 5-carboxymethyl-2-hydroxymuconic-semialdehyde dehydrogenase: hpaE (DJ40_584).
3) 5-Carboxymethyl-2-hydroxymuconate <=> 5-Carboxy-2-oxohept-3-enedioate (R04379, EC 5.3.3.10). Catalysed by 5-carboxymethyl-2-hydroxymuconate isomerase: hpcD (DJ40_582).
4) 5-Carboxy-2-oxohept-3-enedioate => 2-Hydroxyhepta-2,4-dienedioate. 5-Carboxy-2-oxohept-3-enedioate <=> 2-Hydroxyhepta-2,4-dienedioate + CO2 (R04380, EC 4.1.1.68). Catalysed by 5-oxopent-3-ene-1,2,5-tricarboxylate decarboxylase / 2-hydroxyhepta-2,4-diene-1,7-dioate isomerase: hpaG (DJ40_585), hpaG (DJ40_586).
5) 2-Hydroxyhepta-2,4-dienedioate => 2-Oxohept-3-enedioate. 2-Oxohept-3-enedioate <=> 2-Hydroxyhepta-2,4-dienedioate (R04134, EC 5.3.3.-). Catalysed by 5-oxopent-3-ene-1,2,5-tricarboxylate decarboxylase / 2-hydroxyhepta-2,4-diene-1,7-dioate isomerase: hpaG.

[Further reactions]
2-Hydroxymuconate <=> gamma-Oxalocrotonate (R03966, EC 5.3.2.6). Catalysed by 4-oxalocrotonate tautomerase: dmpI (DJ40_2565).
Acetaldehyde => Acetyl-CoA. Acetaldehyde + CoA + NAD+ <=> Acetyl-CoA + NADH + H+ (R00228, EC 1.2.1.10). Catalysed by acetaldehyde dehydrogenase / alcohol dehydrogenase: adhE (DJ40_201).
2-Hydroxy-5-methyl-cis,cis-muconate <=> 2-Oxo-5-methyl-cis-muconate (R05389, EC 5.3.2.6). Catalysed by 4-oxalocrotonate tautomerase: dmpI.
2-Carboxy-2,5-dihydro-5-oxofuran-2-acetate => 2-Oxo-2,3-dihydrofuran-5-acetate. 2-Carboxy-2,5-dihydro-5-oxofuran-2-acetate <=> 2-Oxo-2,3-dihydrofuran-5-acetate + CO2 (R03470, EC 4.1.1.44). Catalysed by 4-carboxymuconolactone decarboxylase: DJ40_2832, DJ40_320.
Phenol => 4-Hydroxybenzoate. 4-Hydroxybenzoate <=> Phenol + CO2 (R01238, EC 4.1.1.61). Catalysed by flavin prenyltransferase: DJ40_3933.
4-Hydroxyphenylacetate => 3,4-Dihydroxyphenylacetate. 4-Hydroxyphenylacetate + Oxygen + NADH + H+ <=> 3,4-Dihydroxyphenylacetate + NAD+ + H2O (R02698, EC 1.14.14.9). Catalysed by 4-hydroxyphenylacetate 3-monooxygenase: hpaB (DJ40_578); flavin reductase (NADH): hpaC (DJ40_577).
1-Hydroxymethylnaphthalene => 1-Naphthaldehyde. 1-Hydroxymethylnaphthalene + NAD+ <=> 1-Naphthaldehyde + NADH + H+ (R06917, EC 1.1.1.1). Catalysed by S-(hydroxymethyl)glutathione dehydrogenase / alcohol dehydrogenase: DJ40_695; acetaldehyde dehydrogenase / alcohol dehydrogenase: adhE.
(2-Naphthyl)methanol => 2-Naphthaldehyde. (2-Naphthyl)methanol + NAD+ <=> 2-Naphthaldehyde + NADH + H+ (R06927, EC 1.1.1.1). Catalysed by S-(hydroxymethyl)glutathione dehydrogenase / alcohol dehydrogenase: DJ40_695; acetaldehyde dehydrogenase / alcohol dehydrogenase: adhE.

[Modules complete in this genome]
Homoprotocatechuate degradation, homoprotocatechuate => 2-oxohept-3-enedioate (M00533)
